# 2-Oxocarboxylic acid metabolism - Permianibacter aggregans
KEGG pathway pagr01210
Organism: Permianibacter aggregans (Prokaryotes > Bacteria > other Gammaproteobacteria > Permianibacter)
Genes are placed on KEGG's reference pathway by orthology. The organism may not use every step.
Class: Pathway map

Valine/isoleucine biosynthesis, pyruvate => valine / 2-oxobutanoate => isoleucine (module M00019, complete in this genome)
Step 1: Pyruvate => (S)-2-Acetolactate. (S)-2-Acetolactate + CO2 <=> 2 Pyruvate (R00226, EC 2.2.1.6). Catalysed by acetolactate synthase I/II/III large subunit: E2H98_06115; acetolactate synthase II small subunit: ilvM (E2H98_06110).
Step 2: (S)-2-Acetolactate <=> 3-Hydroxy-3-methyl-2-oxobutanoic acid (R05071, EC 1.1.1.86). Catalysed by ketol-acid reductoisomerase: ilvC (E2H98_06120).
Step 3: 3-Hydroxy-3-methyl-2-oxobutanoic acid => (R)-2,3-Dihydroxy-3-methylbutanoate. (R)-2,3-Dihydroxy-3-methylbutanoate + NADP+ <=> 3-Hydroxy-3-methyl-2-oxobutanoic acid + NADPH + H+ (R04440, EC 1.1.1.86). Catalysed by ketol-acid reductoisomerase: ilvC.
- Alternative to steps 2-3: (S)-2-Acetolactate => (R)-2,3-Dihydroxy-3-methylbutanoate. (R)-2,3-Dihydroxy-3-methylbutanoate + NADP+ <=> (S)-2-Acetolactate + NADPH + H+ (R04439, EC 1.1.1.86). Catalysed by ketol-acid reductoisomerase: ilvC.
Step 4: (R)-2,3-Dihydroxy-3-methylbutanoate => 3-Methyl-2-oxobutanoic acid. (R)-2,3-Dihydroxy-3-methylbutanoate <=> 3-Methyl-2-oxobutanoic acid + H2O (R04441, EC 4.2.1.9). Catalysed by dihydroxy-acid dehydratase: ilvD (E2H98_06095).
Step 5: 3-Methyl-2-oxobutanoic acid <=> L-Valine. L-Valine + 2-Oxoglutarate <=> 3-Methyl-2-oxobutanoic acid + L-Glutamate (R01214, EC 2.6.1.42). Catalysed by branched-chain amino acid aminotransferase: E2H98_06100.
Step 6: New starting compound: 2-Oxobutanoate => (S)-2-Aceto-2-hydroxybutanoate. Pyruvate + 2-Oxobutanoate <=> (S)-2-Aceto-2-hydroxybutanoate + CO2 (R08648, EC 2.2.1.6). Catalysed by acetolactate synthase I/II/III large subunit: E2H98_06115; acetolactate synthase II small subunit: ilvM.
Step 7: (S)-2-Aceto-2-hydroxybutanoate <=> (R)-3-Hydroxy-3-methyl-2-oxopentanoate (R05069, EC 1.1.1.86). Catalysed by ketol-acid reductoisomerase: ilvC.
Step 8: (R)-3-Hydroxy-3-methyl-2-oxopentanoate => (R)-2,3-Dihydroxy-3-methylpentanoate. (R)-2,3-Dihydroxy-3-methylpentanoate + NADP+ <=> (R)-3-Hydroxy-3-methyl-2-oxopentanoate + NADPH + H+ (R05068, EC 1.1.1.86). Catalysed by ketol-acid reductoisomerase: ilvC.
Step 9: (R)-2,3-Dihydroxy-3-methylpentanoate => (S)-3-Methyl-2-oxopentanoic acid. (R)-2,3-Dihydroxy-3-methylpentanoate <=> (S)-3-Methyl-2-oxopentanoic acid + H2O (R05070, EC 4.2.1.9). Catalysed by dihydroxy-acid dehydratase: ilvD.
Step 10: (S)-3-Methyl-2-oxopentanoic acid <=> L-Isoleucine. L-Isoleucine + 2-Oxoglutarate <=> (S)-3-Methyl-2-oxopentanoic acid + L-Glutamate (R02199, EC 2.6.1.42). Catalysed by branched-chain amino acid aminotransferase: E2H98_06100.

Citrate cycle, first carbon oxidation, oxaloacetate => 2-oxoglutarate (module M00010, complete in this genome)
Step 1: Oxaloacetate + Acetyl-CoA => Citrate. Citrate + CoA <=> Acetyl-CoA + H2O + Oxaloacetate (R00351, EC 2.3.3.1, 2.3.3.5). Catalysed by citrate synthase: E2H98_01635; 2-methylcitrate synthase: prpC (E2H98_00515).
Step 2: Citrate => Isocitrate. Citrate <=> cis-Aconitate + H2O (R01325, EC 4.2.1.3). Catalysed by aconitate hydratase A / 2-methylisocitrate dehydratase: acnA (E2H98_00615). Then: Isocitrate <=> cis-Aconitate + H2O (R01900, EC 4.2.1.3). Catalysed by aconitate hydratase A / 2-methylisocitrate dehydratase: acnA. Alternatively: Citrate <=> Isocitrate (R01324, EC 4.2.1.3). Catalysed by aconitate hydratase A / 2-methylisocitrate dehydratase: acnA.
Step 3: Isocitrate => 2-Oxoglutarate. Isocitrate + NADP+ <=> Oxalosuccinate + NADPH + H+ (R01899, EC 1.1.1.42). Catalysed by isocitrate dehydrogenase: E2H98_01980. Then: Oxalosuccinate <=> 2-Oxoglutarate + CO2 (R00268, EC 1.1.1.42). Catalysed by isocitrate dehydrogenase: E2H98_01980. Alternatively: Isocitrate + NADP+ <=> 2-Oxoglutarate + CO2 + NADPH + H+ (R00267, EC 1.1.1.42). Catalysed by isocitrate dehydrogenase: E2H98_01980.

Leucine biosynthesis, 2-oxoisovalerate => 2-oxoisocaproate (module M00432, complete in this genome)
Step 1: 3-Methyl-2-oxobutanoic acid + Acetyl-CoA => alpha-Isopropylmalate. alpha-Isopropylmalate + CoA <=> Acetyl-CoA + 3-Methyl-2-oxobutanoic acid + H2O (R01213, EC 2.3.3.13). Catalysed by 2-isopropylmalate synthase: E2H98_06105, E2H98_16495.
Step 2: alpha-Isopropylmalate => (2R,3S)-3-Isopropylmalate. alpha-Isopropylmalate <=> 2-Isopropylmaleate + H2O (R03968, EC 4.2.1.33). Catalysed by 3-isopropylmalate/(R)-2-methylmalate dehydratase large subunit: leuC (E2H98_17975); 3-isopropylmalate/(R)-2-methylmalate dehydratase small subunit: leuD (E2H98_17980). Then: (2R,3S)-3-Isopropylmalate <=> 2-Isopropylmaleate + H2O (R04001, EC 4.2.1.33). Catalysed by 3-isopropylmalate/(R)-2-methylmalate dehydratase large subunit: leuC; 3-isopropylmalate/(R)-2-methylmalate dehydratase small subunit: leuD.
Step 3: (2R,3S)-3-Isopropylmalate => 4-Methyl-2-oxopentanoate. (2R,3S)-3-Isopropylmalate + NAD+ <=> (2S)-2-Isopropyl-3-oxosuccinate + NADH + H+ (R04426, EC 1.1.1.85). Catalysed by 3-isopropylmalate dehydrogenase: leuB (E2H98_17985). Then: 4-Methyl-2-oxopentanoate + CO2 <=> (2S)-2-Isopropyl-3-oxosuccinate (R01652). Non-enzymatic.

Ornithine biosynthesis, glutamate => ornithine (module M00028, partly present)
Step 1: L-Glutamate => N-Acetyl-L-glutamate. Acetyl-CoA + L-Glutamate <=> CoA + N-Acetyl-L-glutamate (R00259, EC 2.3.1.1). Catalysed by argininosuccinate lyase / amino-acid N-acetyltransferase: argH (E2H98_01930); amino-acid N-acetyltransferase: E2H98_05200.
Step 2: N-Acetyl-L-glutamate => N-Acetyl-L-glutamate 5-phosphate. ATP + N-Acetyl-L-glutamate <=> ADP + N-Acetyl-L-glutamate 5-phosphate (R02649, EC 2.7.2.8). Catalysed by acetylglutamate kinase: argB (E2H98_01945).
Step 3: N-Acetyl-L-glutamate 5-phosphate => N-Acetyl-L-glutamate 5-semialdehyde. N-Acetyl-L-glutamate 5-semialdehyde + Orthophosphate + NADP+ <=> N-Acetyl-L-glutamate 5-phosphate + NADPH + H+ (R03443, EC 1.2.1.38). Catalysed by N-acetyl-gamma-glutamyl-phosphate reductase: argC (E2H98_01950).
Step 4: N-Acetyl-L-glutamate 5-semialdehyde => N-Acetylornithine. Reaction R02283. No gene is listed for this step.
Step 5: N-Acetylornithine => L-Ornithine. N-Acetylornithine + H2O <=> Acetate + L-Ornithine (R00669, EC 3.5.1.16). Catalysed by acetylornithine deacetylase: argE (E2H98_01960).

Isoleucine biosynthesis, pyruvate => 2-oxobutanoate (module M00535, partly present)
Step 1: Pyruvate => (R)-2-Methylmalate. Reaction R07399. No gene is listed for this step.
Step 2: (R)-2-Methylmalate => 2-Methylmaleate. (R)-2-Methylmalate <=> 2-Methylmaleate + H2O (R03896, EC 4.2.1.35). Catalysed by 3-isopropylmalate/(R)-2-methylmalate dehydratase large subunit: leuC; 3-isopropylmalate/(R)-2-methylmalate dehydratase small subunit: leuD.
Step 3: 2-Methylmaleate => D-erythro-3-Methylmalate. 2-Methylmaleate + H2O <=> D-erythro-3-Methylmalate (R03898, EC 4.2.1.35). Catalysed by 3-isopropylmalate/(R)-2-methylmalate dehydratase large subunit: leuC; 3-isopropylmalate/(R)-2-methylmalate dehydratase small subunit: leuD.
Step 4: D-erythro-3-Methylmalate => 2-Oxobutanoate. 2-Oxobutanoate + CO2 + NADH + H+ <=> D-erythro-3-Methylmalate + NAD+ (R00994, EC 1.1.1.85). Catalysed by 3-isopropylmalate dehydrogenase: leuB.

Further reactions
- L-Aspartate => 4-Phospho-L-aspartate. ATP + L-Aspartate <=> ADP + 4-Phospho-L-aspartate (R00480, EC 2.7.2.4). Catalysed by aspartate kinase: E2H98_17765.
- 4-Phospho-L-aspartate => L-Aspartate 4-semialdehyde. L-Aspartate 4-semialdehyde + Orthophosphate + NADP+ <=> 4-Phospho-L-aspartate + NADPH + H+ (R02291, EC 1.2.1.11). Catalysed by aspartate-semialdehyde dehydrogenase: E2H98_18230.
- Links 2-Oxoglutarate + L-Phenylalanine and L-Glutamate + Phenylpyruvate. L-Phenylalanine + 2-Oxoglutarate <=> Phenylpyruvate + L-Glutamate (R00694, EC 2.6.1.1). Catalysed by aspartate aminotransferase: E2H98_17390; aspartate aminotransferase: E2H98_00500.
- Links 2-Oxoglutarate + L-Tyrosine and L-Glutamate + 3-(4-Hydroxyphenyl)pyruvate. L-Tyrosine + 2-Oxoglutarate <=> 3-(4-Hydroxyphenyl)pyruvate + L-Glutamate (R00734, EC 2.6.1.1). Catalysed by aspartate aminotransferase: E2H98_17390; aspartate aminotransferase: E2H98_00500.
- 2-Oxoglutarate => Succinyl-CoA. 2 Reduced ferredoxin + Succinyl-CoA + CO2 + 2 H+ <=> 2 Oxidized ferredoxin + 2-Oxoglutarate + CoA (R01197, EC 1.2.7.11, 1.2.7.3). Catalysed by 2-oxoglutarate/2-oxoacid ferredoxin oxidoreductase subunit alpha: E2H98_16910; 2-oxoglutarate/2-oxoacid ferredoxin oxidoreductase subunit beta: E2H98_16915.
- 2-Oxoglutarate => Succinyl-CoA. 2-Oxoglutarate + CoA + NAD+ <=> Succinyl-CoA + CO2 + NADH + H+ (R08549, EC 1.2.1.105). Catalysed by 2-oxoglutarate dehydrogenase E1 component: E2H98_01610; dihydrolipoyl dehydrogenase: lpdA (E2H98_04720); 2-oxoglutarate dehydrogenase E2 component (dihydrolipoamide succinyltransferase): odhB (E2H98_01605).
- 2-Oxoadipate => Glutaryl-CoA. 2-Oxoadipate + CoA + NAD+ <=> Glutaryl-CoA + CO2 + NADH + H+ (R01933, EC 1.2.1.-). Catalysed by dihydrolipoyl dehydrogenase: lpdA; 2-oxoglutarate dehydrogenase E2 component (dihydrolipoamide succinyltransferase): odhB.
- Pyruvate => Acetyl-CoA. Pyruvate + CoA + NAD+ <=> Acetyl-CoA + CO2 + NADH + H+ (R00209, EC 1.2.1.104). Catalysed by pyruvate dehydrogenase E1 component: aceE (E2H98_04730); dihydrolipoyl dehydrogenase: lpdA; pyruvate dehydrogenase E2 component (dihydrolipoyllysine-residue acetyltransferase): aceF (E2H98_04725).
- Pyruvate => Acetyl-CoA. 2 Reduced ferredoxin + Acetyl-CoA + CO2 + 2 H+ <=> 2 Oxidized ferredoxin + Pyruvate + CoA (R01196, EC 1.2.7.11). Catalysed by 2-oxoglutarate/2-oxoacid ferredoxin oxidoreductase subunit alpha: E2H98_16910; 2-oxoglutarate/2-oxoacid ferredoxin oxidoreductase subunit beta: E2H98_16915.
- 3-Methyl-2-oxobutanoic acid => 2-Methylpropanoyl-CoA. 3-Methyl-2-oxobutanoic acid + CoA + NAD+ <=> 2-Methylpropanoyl-CoA + CO2 + NADH + H+ (R01210, EC 1.2.1.25). Catalysed by 2-oxoisovalerate dehydrogenase E1 component subunit alpha: pdhA (E2H98_00970); 2-oxoisovalerate dehydrogenase E1 component subunit beta: E2H98_00975; dihydrolipoyl dehydrogenase: lpdA; 2-oxoisovalerate dehydrogenase E2 component (dihydrolipoyl transacylase): E2H98_00980; 2-oxoisovalerate dehydrogenase E1 component: E2H98_02040.
- 2-Oxobutanoate <=> (S)-2-Aminobutanoate. (S)-2-Aminobutanoate + 2-Oxoglutarate <=> 2-Oxobutanoate + L-Glutamate (R10991, EC 2.6.1.42). Catalysed by branched-chain amino acid aminotransferase: E2H98_06100.
- (S)-3-Methyl-2-oxopentanoic acid => (S)-2-Methylbutanoyl-CoA. (S)-3-Methyl-2-oxopentanoic acid + CoA + NAD+ <=> (S)-2-Methylbutanoyl-CoA + CO2 + NADH + H+ (R03171, EC 1.2.1.25). Catalysed by 2-oxoisovalerate dehydrogenase E1 component subunit alpha: pdhA; 2-oxoisovalerate dehydrogenase E1 component subunit beta: E2H98_00975; dihydrolipoyl dehydrogenase: lpdA; 2-oxoisovalerate dehydrogenase E2 component (dihydrolipoyl transacylase): E2H98_00980; 2-oxoisovalerate dehydrogenase E1 component: E2H98_02040.
- Oxaloacetate <=> L-Aspartate. L-Aspartate + 2-Oxoglutarate <=> Oxaloacetate + L-Glutamate (R00355, EC 2.6.1.1). Catalysed by aspartate aminotransferase: E2H98_17390; aspartate aminotransferase: E2H98_00500.
- alpha-Isopropylmalate => (2R,3S)-3-Isopropylmalate. (2R,3S)-3-Isopropylmalate <=> alpha-Isopropylmalate (R10170, EC 4.2.1.33). Catalysed by 3-isopropylmalate/(R)-2-methylmalate dehydratase large subunit: leuC; 3-isopropylmalate/(R)-2-methylmalate dehydratase small subunit: leuD.
- (2R,3S)-3-Isopropylmalate => 4-Methyl-2-oxopentanoate. (2R,3S)-3-Isopropylmalate + NAD+ <=> 4-Methyl-2-oxopentanoate + CO2 + NADH + H+ (R10052, EC 1.1.1.85). Catalysed by 3-isopropylmalate dehydrogenase: leuB.
- 4-Methyl-2-oxopentanoate <=> L-Leucine. L-Leucine + 2-Oxoglutarate <=> 4-Methyl-2-oxopentanoate + L-Glutamate (R01090, EC 2.6.1.42). Catalysed by branched-chain amino acid aminotransferase: E2H98_06100.
- 4-Methyl-2-oxopentanoate => 3-Methylbutanoyl-CoA. 4-Methyl-2-oxopentanoate + CoA + NAD+ <=> 3-Methylbutanoyl-CoA + CO2 + NADH + H+ (R01651, EC 1.2.1.25). Catalysed by 2-oxoisovalerate dehydrogenase E1 component subunit alpha: pdhA; 2-oxoisovalerate dehydrogenase E1 component subunit beta: E2H98_00975; dihydrolipoyl dehydrogenase: lpdA; 2-oxoisovalerate dehydrogenase E2 component (dihydrolipoyl transacylase): E2H98_00980; 2-oxoisovalerate dehydrogenase E1 component: E2H98_02040.
- 2-(2'-Methylthio)ethylmalic acid <=> 3-(2'-Methylthio)ethylmalic acid (R08620, EC 4.2.1.170). Catalysed by 3-isopropylmalate/(R)-2-methylmalate dehydratase large subunit: leuC.
- Links 2-Oxo-5-methylthiopentanoic acid and Homomethionine. 2-Oxo-5-methylthiopentanoic acid + L-Amino acid <=> Homomethionine + 2-Oxo acid (R08622, EC 2.6.1.-). Catalysed by branched-chain amino acid aminotransferase: E2H98_06100.
- 2-(3'-Methylthio)propylmalic acid <=> 3-(3'-Methylthio)propylmalic acid (R08624, EC 4.2.1.170). Catalysed by 3-isopropylmalate/(R)-2-methylmalate dehydratase large subunit: leuC.
- Links 2-Oxo-6-methylthiohexanoic acid and Dihomomethionine. 2-Oxo-6-methylthiohexanoic acid + L-Amino acid <=> Dihomomethionine + 2-Oxo acid (R08626, EC 2.6.1.-). Catalysed by branched-chain amino acid aminotransferase: E2H98_06100.
- 2-(4'-Methylthio)butylmalic acid <=> 3-(4'-Methylthio)butylmalic acid (R08628, EC 4.2.1.170). Catalysed by 3-isopropylmalate/(R)-2-methylmalate dehydratase large subunit: leuC.
- 2-(5'-Methylthio)pentylmalic acid <=> 3-(5'-Methylthio)pentylmalic acid (R08634, EC 4.2.1.170). Catalysed by 3-isopropylmalate/(R)-2-methylmalate dehydratase large subunit: leuC.
- 2-(6'-Methylthio)hexylmalic acid <=> 3-(6'-Methylthio)hexylmalic acid (R08641, EC 4.2.1.170). Catalysed by 3-isopropylmalate/(R)-2-methylmalate dehydratase large subunit: leuC.
- 2-(7'-Methylthio)heptylmalic acid <=> 3-(7'-Methylthio)heptylmalic acid (R08645, EC 4.2.1.170). Catalysed by 3-isopropylmalate/(R)-2-methylmalate dehydratase large subunit: leuC.

Modules complete in this genome
- Valine/isoleucine biosynthesis, pyruvate => valine / 2-oxobutanoate => isoleucine (M00019)
- Citrate cycle, first carbon oxidation, oxaloacetate => 2-oxoglutarate (M00010)
- Citrate cycle, second carbon oxidation, 2-oxoglutarate => oxaloacetate (M00011)
- Leucine biosynthesis, 2-oxoisovalerate => 2-oxoisocaproate (M00432)
- Pyruvate oxidation, pyruvate => acetyl-CoA (M00307)
